One subsystem of Path2Models BMID000000140719, a genome-scale metabolic model of Halothermothrix orenii (strain H 168 / OCM 544 / DSM 9562): 1 reaction and 4 genes.
The model assigns no subsystems; reactions are grouped by the KEGG pathway of their KEGG reaction, so a group may be only a fragment of its pathway. Arrows are two-way because the pipeline did not curate directions.

reaction | equation | compartment | EC | gene rule | PMID
Acetyl-CoA:carbon-dioxide ligase (ADP-forming) | H(+) + malonyl-CoA(5-) + ADP + phosphate <=> acetyl-CoA(4-) + ATP + bicarbonate | intracellular | 6.4.1.2 | Hore_03190 or Hore_03200 or Hore_06250 or Hore_06260 | -

Subsystem: Tetracycline biosynthesis